# Cardiolipin Biosynthesis CL(a-13:0/19:0/22:0/a-25:0) (SMP0709958)

Organism: Rattus norvegicus
Category: Metabolite Pathway / Metabolic
Propagated by homology from SMP0245367

## Summary
Cardiolipin (CL) is an important component of the inner mitochondrial membrane where it constitutes about 20% of the total lipid composition. It is essential for the optimal function of numerous enzymes that are involved in mitochondrial energy metabolism (Wikipedia). Cardiolipin biosynthesis occurs mainly in the mitochondria, but there also exists an alternative synthesis route for CDP-diacylglycerol that takes place in the endoplasmic reticulum. This second route may supplement this pathway. All membrane-localized enzymes are coloured dark green in the image. First, dihydroxyacetone phosphate (or glycerone phosphate) from glycolysis is used by the cytosolic enzyme glycerol-3-phosphate dehydrogenase [NAD(+)] to synthesize sn-glycerol 3-phosphate. Second, the mitochondrial outer membrane enzyme glycerol-3-phosphate acyltransferase esterifies an acyl-group to the sn-1 position of sn-glycerol 3-phosphate to form 1-acyl-sn-glycerol 3-phosphate (lysophosphatidic acid or LPA). Third, the enzyme 1-acyl-sn-glycerol-3-phosphate acyltransferase converts LPA into phosphatidic acid (PA or 1,2-diacyl-sn-glycerol 3-phosphate) by esterifying an acyl-group to the sn-2 position of the glycerol backbone. PA is then transferred to the inner mitochondrial membrane to continue cardiolipin synthesis. Fourth, magnesium-dependent phosphatidate cytidylyltransferase catalyzes the conversion of PA into CDP-diacylglycerol. Fifth, CDP-diacylglycerol--glycerol-3-phosphate 3-phosphatidyltransferase synthesizes phosphatidylglycerophosphate (PGP). Sixth, phosphatidylglycerophosphatase and protein-tyrosine phosphatase dephosphorylates PGP to form phosphatidylglycerol (PG). Last, cardiolipin synthase catalyzes the synthesis of cardiolipin by transferring a phosphatidyl group from a second CDP-diacylglycerol to PG. It requires a divalent metal cation cofactor.

## References
PMID 15057822, PMID 22673903, PMID 15489334, PMID 15632090